Reactions with no subsystem in Staphylococcus aureus subsp aureus 21262
Subsystem of AGORA2 Staphylococcus aureus subsp aureus 21262, a genome-scale metabolic model of Staphylococcus aureus subsp aureus 21262, version 2.01. It holds 15 reactions and 21 genes.

1. ATP synthase (four protons for one ATP) (ATPS4), EC 3.6.3.14
   ADP [cytosol] + 4 proton [extracellular space] + hydrogenphosphate [cytosol] => ATP [cytosol] + Water [cytosol] + 3 proton [cytosol]
   Genes: unknown gene and SA21262_RS07945 and SA21262_RS07950 and SA21262_RS07960 and SA21262_RS07955 and unknown genes and SA21262_RS07965 and unknown gene

2. cytochrome oxidase bd (ubiquinol-8: 2 protons) (CYTBD), EC 1.10.3.14
   2 proton [cytosol] + 0.5 O2 [cytosol] + Ubiquinol-8 [cytosol] => Water [cytosol] + 2 proton [extracellular space] + Ubiquinone-8 [cytosol]
   Genes: 904745.3.1847_17.peg or 904745.3.1848.peg

3. hydrogenase (ubiquinone-8: 2 protons) (HYD1), EC 1.12.99.6
   Hydrogen [cytosol] + 2 proton [cytosol] + Ubiquinone-8 [cytosol] => 2 proton [extracellular space] + Ubiquinol-8 [cytosol]
   Genes: unknown genes and SA21262_RS13625 and unknown gene

4. NADH dehydrogenase (ubiquinone-8 ) (NADH5), EC 1.6.5.3
   proton + Nicotinamide adenine dinucleotide - reduced + Ubiquinone-8 => Nicotinamide adenine dinucleotide + Ubiquinol-8  (cytosol)
   Genes: (SA21262_RS07655 or SA21262_RS06455) or SA21262_RS08270

5. Nitrate reductase (Ubiquinol-8) (NO3R1), EC 1.7.99.4
   2 proton [cytosol] + Nitrate [cytosol] + Ubiquinol-8 [cytosol] => Water [cytosol] + 2 proton [extracellular space] + Nitrite [cytosol] + Ubiquinone-8 [cytosol]
   Genes: 904745.3.926_1.peg or 904745.3.927_2.peg or 904745.3.928_4.peg or 904745.3.929_3.peg

6. nitrite Reductase (NADH) (NTRIR2x), EC 1.7.1.15
   5 proton + 3 Nicotinamide adenine dinucleotide - reduced + Nitrite => 2 Water + 3 Nicotinamide adenine dinucleotide + Ammonium  (cytosol)
   Genes: 904745.3.923_49.peg or 904745.3.924_52.peg

7. Nitrite reductase (NADP) (NTRIR2y), EC 1.7.1.4
   5 proton + 3 Nicotinamide adenine dinucleotide phosphate - reduced + Nitrite => 2 Water + 3 Nicotinamide adenine dinucleotide phosphate + Ammonium  (cytosol)
   Genes: 904745.3.923_49.peg or 904745.3.924_52.peg

8. Cytochrome oxidase, proton pump (Menaquinol) (CYOmq), EC 1.10.3.12
   4 proton [cytosol] + Menaquinol 8 [cytosol] + 0.5 O2 [cytosol] => Water [cytosol] + 4 proton [extracellular space] + Menaquinone 8 [cytosol]
   Genes: 904745.3.1819_10.peg or 904745.3.1820_9.peg or 904745.3.1821_11.peg or 904745.3.1822_12.peg

9. NADH dehydrogenase (menaquinone-8 & 0 protons) (NADH10), EC 1.6.5.3
   proton + Menaquinone 8 + Nicotinamide adenine dinucleotide - reduced => Menaquinol 8 + Nicotinamide adenine dinucleotide  (cytosol)
   Genes: (SA21262_RS06455 or SA21262_RS07655) or SA21262_RS08270

10. cytochrome oxidase bd (menaquinol-8: 2 protons) (CYTBD2), EC 1.10.3.12
   2 proton [cytosol] + Menaquinol 8 [cytosol] + 0.5 O2 [cytosol] => Water [cytosol] + 2 proton [extracellular space] + Menaquinone 8 [cytosol]
   Genes: 904745.3.1847_17.peg or 904745.3.1848.peg

11. bio1
   0.0079397 10-Formyltetrahydrofolate + 0.0079397 2-Demethylmenaquinone 8 + 0.0079397 5-Methyltetrahydrofolate + 0.0079397 acyl carrier protein + 0.0018061 Peptidoglycan polymer (n subunits) + 0.0079397 Adenosylcobalamin + 0.0018061 Anteisoheptadecanoyllipoteichoic acid (n=24), linked, unsubstituted + 0.0018061 Anteisoheptadecanoyllipoteichoic acid (n=24), linked, N-acetyl-D-glucosamine + 0.0018061 Anteisoheptadecanoyllipoteichoic acid (n=24), linked, D-alanine substituted + 0.0018061 Anteisoheptadecanoyllipoteichoic acid (n=24), linked, glucose substituted + 0.26756 L-alanine + 0.0079397 S-Adenosyl-L-methionine + 0.1934 L-arginine + 0.14833 L-asparagine + 0.14833 L-aspartate + 41.2914 ATP + 0.0079397 calcium(2+) + 0.0079397 Chloride + 0.0085871 cardiolipin (tetraoctadecanoyl, n-C18:0) + 0.0085871 cardiolipin (14-methyl-hexadecanoyl, anteiso-C17) + 0.0085871 cardiolipin (15-methyl-hexadecanoyl, iso-C17) + 0.0079397 Coenzyme A + 0.0079397 Co2+ + 0.026124 CTP + 0.0079397 Cu2+ + 0.056954 L-cysteine + 0.018089 dATP + 0.0087892 dCTP + 0.0087892 dGTP + DNA replication + 0.018089 dTTP + 0.0079397 Flavin adenine dinucleotide oxidized + 0.0079397 Fe2+ + 0.0079397 Fe3+ + 0.261 L-glutamine + 0.261 L-glutamate + 0.40933 Glycine + 0.0018061 glycerol teichoic acid (n=45), linked, unsubstituted + 0.0018061 glycerol teichoic acid (n=45), linked, D-ala substituted + 0.0018061 glycerol teichoic acid (n=45), linked, glucose substituted + 0.0079397 Reduced glutathione + 0.042403 GTP + 41.257 proton + 0.081948 L-histidine + 0.0018061 Isoheptadecanoyllipoteichoic acid (n=24), linked, unsubstituted + 0.0018061 Isoheptadecanoyllipoteichoic acid (n=24), linked, N-acetyl-D-glucosamine + 0.0018061 Isoheptadecanoyllipoteichoic acid (n=24), linked, D-alanine substituted + 0.0018061 Isoheptadecanoyllipoteichoic acid (n=24), linked, glucose substituted + 0.27043 L-isoleucine + 0.0079397 potassium + 0.34746 L-leucine + 0.3237 L-lysine + 0.1135 L-methionine + 0.0079397 magnesium + 0.0079397 Mn2+ + 0.0079397 Menaquinone 8 + 0.0079397 Nicotinamide adenine dinucleotide + 0.0079397 Nicotinamide adenine dinucleotide phosphate + 0.0085871 phosphatidylethanolamine (dioctadecanoyl, n-C18:0) + 0.0085871 Phosphatidylethanolamine (14-methyl-hexadecanoyl, anteiso-C17) + 0.0085871 Phosphatidylethanolamine (15-methyl-hexadecanoyl, iso-C17) + 0.0085871 Phosphatidylglycerol (dioctadecanoyl, n-C18:0) + 0.0085871 Phosphatidylglycerol (14-methyl-hexadecanoyl, anteiso-C17) + 0.0085871 Phosphatidylglycerol (15-methyl-hexadecanoyl, iso-C17) + 0.17619 L-phenylalanine + 0.0079397 Protoheme + 0.16103 L-proline + Protein biosynthesis + 0.0079397 Putrescine + 0.0079397 Pyridoxal 5-phosphate + 0.0079397 Ubiquinone-8 + 0.0079397 Riboflavin + RNA transcription + 0.21675 L-serine + 0.0079397 Siroheme + 0.0079397 sulfate + 0.0079397 Spermidine + 0.0018061 Stearoyllipoteichoic acid (n=24), linked, unsubstituted + 0.0018061 Stearoyllipoteichoic acid (n=24), linked, N-acetyl-D-glucosamine + 0.0018061 Stearoyllipoteichoic acid (n=24), linked, D-alanine substituted + 0.0018061 Stearoyllipoteichoic acid (n=24), linked, glucose substituted + 0.0018061 minor teichoic acid (acetylgalactosamine glucose phosphate, n=30) + 0.001806 teichuronic acid (GlcA + GalNac, 45 repeating unit) + 0.0079397 5,6,7,8-Tetrahydrofolate + 0.0079397 Thiamine diphosphate + 0.18684 L-threonine + 0.054496 L-tryptophan + 0.11104 L-tyrosine + 0.0018061 Undecaprenyl diphosphate + 0.001806 UDP-D-glucuronate + 0.028225 UTP + 0.30772 L-valine + 0.0079397 Zinc => 0.0072242 Peptidoglycan polymer (n-1 subunits) + 41.257 ADP + 0.0079397 apoprotein + Produced biomass + 0.0079397 Cobinamide + 0.0079397 5,6-Dimethylbenzimidazole + 45.354 Water + 41.2491 hydrogenphosphate + 0.1849 Diphosphate  (cytosol)

12. Nitrate reductase (Menaquinol-8) (NO3R2), EC 1.7.99.4
   2 proton [cytosol] + Menaquinol 8 [cytosol] + Nitrate [cytosol] => Water [cytosol] + 2 proton [extracellular space] + Menaquinone 8 [cytosol] + Nitrite [cytosol]
   Genes: 904745.3.926_1.peg or 904745.3.927_2.peg or 904745.3.928_4.peg or 904745.3.929_3.peg

13. Trimethylamine N-oxide reductase (menaquinol 8) (TMAOR1), EC 1.6.6.9
   proton + Menaquinol 8 + Trimethylamine N-oxide => Water + Menaquinone 8 + trimethylamine  (cytosol)

14. NADH dehydrogenase (demethylmenaquinone-8 & 0 protons) (NADH9), EC 1.6.5.3
   2-Demethylmenaquinone 8 + proton + Nicotinamide adenine dinucleotide - reduced => 2-Demethylmenaquinol 8 + Nicotinamide adenine dinucleotide  (cytosol)
   Genes: (SA21262_RS06455 or SA21262_RS07655) or SA21262_RS08270

15. Trimethylamine N-oxide reductase (demethylmenaquinol 8) (TMAOR2), EC 1.6.6.9
   2-Demethylmenaquinol 8 + proton + Trimethylamine N-oxide => 2-Demethylmenaquinone 8 + Water + trimethylamine  (cytosol)